# 2-Oxocarboxylic acid metabolism - Saccharobesus litoralis
KEGG pathway cate01210
Organism: Saccharobesus litoralis (Prokaryotes > Bacteria > other Gammaproteobacteria > Saccharobesus)
Genes are placed on KEGG's reference pathway by orthology. The organism may not use every step.
Class: Pathway map

Valine/isoleucine biosynthesis, pyruvate => valine / 2-oxobutanoate => isoleucine (module M00019, complete in this genome):
1) Pyruvate => (S)-2-Acetolactate. (S)-2-Acetolactate + CO2 <=> 2 Pyruvate (R00226, EC 2.2.1.6). Catalysed by acetolactate synthase I/II/III large subunit: C2869_11090, C2869_13670, C2869_21570; acetolactate synthase I/III small subunit: C2869_11095; acetolactate synthase II small subunit: C2869_21565.
2) (S)-2-Acetolactate <=> 3-Hydroxy-3-methyl-2-oxobutanoic acid (R05071, EC 1.1.1.86). Catalysed by ketol-acid reductoisomerase: C2869_09565.
3) 3-Hydroxy-3-methyl-2-oxobutanoic acid => (R)-2,3-Dihydroxy-3-methylbutanoate. (R)-2,3-Dihydroxy-3-methylbutanoate + NADP+ <=> 3-Hydroxy-3-methyl-2-oxobutanoic acid + NADPH + H+ (R04440, EC 1.1.1.86). Catalysed by ketol-acid reductoisomerase: C2869_09565.
- Alternative to steps 2-3: (S)-2-Acetolactate => (R)-2,3-Dihydroxy-3-methylbutanoate. (R)-2,3-Dihydroxy-3-methylbutanoate + NADP+ <=> (S)-2-Acetolactate + NADPH + H+ (R04439, EC 1.1.1.86). Catalysed by ketol-acid reductoisomerase: C2869_09565.
4) (R)-2,3-Dihydroxy-3-methylbutanoate => 3-Methyl-2-oxobutanoic acid. (R)-2,3-Dihydroxy-3-methylbutanoate <=> 3-Methyl-2-oxobutanoic acid + H2O (R04441, EC 4.2.1.9). Catalysed by dihydroxy-acid dehydratase: C2869_21555.
5) 3-Methyl-2-oxobutanoic acid <=> L-Valine. L-Valine + 2-Oxoglutarate <=> 3-Methyl-2-oxobutanoic acid + L-Glutamate (R01214, EC 2.6.1.42). Catalysed by branched-chain amino acid aminotransferase: C2869_21560.
6) New starting compound: 2-Oxobutanoate => (S)-2-Aceto-2-hydroxybutanoate. Pyruvate + 2-Oxobutanoate <=> (S)-2-Aceto-2-hydroxybutanoate + CO2 (R08648, EC 2.2.1.6). Catalysed by acetolactate synthase I/II/III large subunit: C2869_11090, C2869_13670, C2869_21570; acetolactate synthase I/III small subunit: C2869_11095; acetolactate synthase II small subunit: C2869_21565.
7) (S)-2-Aceto-2-hydroxybutanoate <=> (R)-3-Hydroxy-3-methyl-2-oxopentanoate (R05069, EC 1.1.1.86). Catalysed by ketol-acid reductoisomerase: C2869_09565.
8) (R)-3-Hydroxy-3-methyl-2-oxopentanoate => (R)-2,3-Dihydroxy-3-methylpentanoate. (R)-2,3-Dihydroxy-3-methylpentanoate + NADP+ <=> (R)-3-Hydroxy-3-methyl-2-oxopentanoate + NADPH + H+ (R05068, EC 1.1.1.86). Catalysed by ketol-acid reductoisomerase: C2869_09565.
9) (R)-2,3-Dihydroxy-3-methylpentanoate => (S)-3-Methyl-2-oxopentanoic acid. (R)-2,3-Dihydroxy-3-methylpentanoate <=> (S)-3-Methyl-2-oxopentanoic acid + H2O (R05070, EC 4.2.1.9). Catalysed by dihydroxy-acid dehydratase: C2869_21555.
10) (S)-3-Methyl-2-oxopentanoic acid <=> L-Isoleucine. L-Isoleucine + 2-Oxoglutarate <=> (S)-3-Methyl-2-oxopentanoic acid + L-Glutamate (R02199, EC 2.6.1.42). Catalysed by branched-chain amino acid aminotransferase: C2869_21560.

Citrate cycle, first carbon oxidation, oxaloacetate => 2-oxoglutarate (module M00010, complete in this genome):
1) Oxaloacetate + Acetyl-CoA => Citrate. Citrate + CoA <=> Acetyl-CoA + H2O + Oxaloacetate (R00351, EC 2.3.3.1). Catalysed by citrate synthase: gltA (C2869_02265), C2869_13680.
2) Citrate => Isocitrate. Citrate <=> cis-Aconitate + H2O (R01325, EC 4.2.1.3). Catalysed by aconitate hydratase 2 / 2-methylisocitrate dehydratase: C2869_20910. Then: Isocitrate <=> cis-Aconitate + H2O (R01900, EC 4.2.1.3). Catalysed by aconitate hydratase 2 / 2-methylisocitrate dehydratase: C2869_20910. Alternatively: Citrate <=> Isocitrate (R01324, EC 4.2.1.3). Catalysed by aconitate hydratase 2 / 2-methylisocitrate dehydratase: C2869_20910.
3) Isocitrate => 2-Oxoglutarate. Isocitrate + NADP+ <=> Oxalosuccinate + NADPH + H+ (R01899, EC 1.1.1.42). Catalysed by isocitrate dehydrogenase: C2869_00925. Then: Oxalosuccinate <=> 2-Oxoglutarate + CO2 (R00268, EC 1.1.1.42). Catalysed by isocitrate dehydrogenase: C2869_00925. Alternatively: Isocitrate + NADP+ <=> 2-Oxoglutarate + CO2 + NADPH + H+ (R00267, EC 1.1.1.42). Catalysed by isocitrate dehydrogenase: C2869_00925. Alternatively: Isocitrate + NAD+ <=> 2-Oxoglutarate + CO2 + NADH + H+ (R00709, EC 1.1.1.41). Catalysed by isocitrate dehydrogenase (NAD+): C2869_01755.

Ornithine biosynthesis, glutamate => ornithine (module M00028, complete in this genome):
1) L-Glutamate => N-Acetyl-L-glutamate. Acetyl-CoA + L-Glutamate <=> CoA + N-Acetyl-L-glutamate (R00259, EC 2.3.1.1). Catalysed by glutamate N-acetyltransferase / amino-acid N-acetyltransferase: argJ (C2869_19750); argininosuccinate lyase / amino-acid N-acetyltransferase: C2869_08610; amino-acid N-acetyltransferase: C2869_08615.
2) N-Acetyl-L-glutamate => N-Acetyl-L-glutamate 5-phosphate. ATP + N-Acetyl-L-glutamate <=> ADP + N-Acetyl-L-glutamate 5-phosphate (R02649, EC 2.7.2.8). Catalysed by acetylglutamate kinase: argB (C2869_08595).
3) N-Acetyl-L-glutamate 5-phosphate => N-Acetyl-L-glutamate 5-semialdehyde. N-Acetyl-L-glutamate 5-semialdehyde + Orthophosphate + NADP+ <=> N-Acetyl-L-glutamate 5-phosphate + NADPH + H+ (R03443, EC 1.2.1.38). Catalysed by N-acetyl-gamma-glutamyl-phosphate reductase: C2869_08590.
4) N-Acetyl-L-glutamate 5-semialdehyde => N-Acetylornithine. N-Acetylornithine + 2-Oxoglutarate <=> N-Acetyl-L-glutamate 5-semialdehyde + L-Glutamate (R02283, EC 2.6.1.11). Catalysed by acetylornithine/N-succinyldiaminopimelate aminotransferase: C2869_19105.
5) N-Acetylornithine => L-Ornithine. N-Acetylornithine + L-Glutamate <=> L-Ornithine + N-Acetyl-L-glutamate (R02282, EC 2.3.1.35). Catalysed by glutamate N-acetyltransferase / amino-acid N-acetyltransferase: argJ.

Leucine biosynthesis, 2-oxoisovalerate => 2-oxoisocaproate (module M00432, complete in this genome):
1) 3-Methyl-2-oxobutanoic acid + Acetyl-CoA => alpha-Isopropylmalate. alpha-Isopropylmalate + CoA <=> Acetyl-CoA + 3-Methyl-2-oxobutanoic acid + H2O (R01213, EC 2.3.3.13). Catalysed by 2-isopropylmalate synthase: C2869_18640.
2) alpha-Isopropylmalate => (2R,3S)-3-Isopropylmalate. alpha-Isopropylmalate <=> 2-Isopropylmaleate + H2O (R03968, EC 4.2.1.33). Catalysed by 3-isopropylmalate/(R)-2-methylmalate dehydratase large subunit: leuC (C2869_18650); 3-isopropylmalate/(R)-2-methylmalate dehydratase small subunit: leuD (C2869_18655). Then: (2R,3S)-3-Isopropylmalate <=> 2-Isopropylmaleate + H2O (R04001, EC 4.2.1.33). Catalysed by 3-isopropylmalate/(R)-2-methylmalate dehydratase large subunit: leuC; 3-isopropylmalate/(R)-2-methylmalate dehydratase small subunit: leuD.
3) (2R,3S)-3-Isopropylmalate => 4-Methyl-2-oxopentanoate. (2R,3S)-3-Isopropylmalate + NAD+ <=> (2S)-2-Isopropyl-3-oxosuccinate + NADH + H+ (R04426, EC 1.1.1.85). Catalysed by 3-isopropylmalate dehydrogenase: C2869_05150, leuB (C2869_18645). Then: 4-Methyl-2-oxopentanoate + CO2 <=> (2S)-2-Isopropyl-3-oxosuccinate (R01652). Non-enzymatic.

Ectoine biosynthesis, aspartate => ectoine (module M00033, complete in this genome):
1) L-Aspartate => 4-Phospho-L-aspartate. ATP + L-Aspartate <=> ADP + 4-Phospho-L-aspartate (R00480, EC 2.7.2.4). Catalysed by aspartate kinase: C2869_00265, C2869_01065.
2) 4-Phospho-L-aspartate => L-Aspartate 4-semialdehyde. L-Aspartate 4-semialdehyde + Orthophosphate + NADP+ <=> 4-Phospho-L-aspartate + NADPH + H+ (R02291, EC 1.2.1.11). Catalysed by aspartate-semialdehyde dehydrogenase: asd (C2869_14045), C2869_17320.
3) L-Aspartate 4-semialdehyde => L-2,4-Diaminobutanoate. L-Glutamate + L-Aspartate 4-semialdehyde <=> 2-Oxoglutarate + L-2,4-Diaminobutanoate (R06977, EC 2.6.1.76). Catalysed by diaminobutyrate-2-oxoglutarate transaminase: ectB (C2869_01080), ectB (C2869_04250).
4) L-2,4-Diaminobutanoate => N(gamma)-Acetyldiaminobutyrate. L-2,4-Diaminobutanoate + Acetyl-CoA <=> N(gamma)-Acetyldiaminobutyrate + CoA (R06978, EC 2.3.1.178). Catalysed by L-2,4-diaminobutyric acid acetyltransferase: ectA (C2869_01085).
5) N(gamma)-Acetyldiaminobutyrate => Ectoine. N(gamma)-Acetyldiaminobutyrate <=> H2O + Ectoine (R06979, EC 4.2.1.108). Catalysed by L-ectoine synthase: C2869_01070.

Isoleucine biosynthesis, pyruvate => 2-oxobutanoate (module M00535, partly present):
1) Pyruvate => (R)-2-Methylmalate. Reaction R07399. No gene is listed for this step.
2) (R)-2-Methylmalate => 2-Methylmaleate. (R)-2-Methylmalate <=> 2-Methylmaleate + H2O (R03896, EC 4.2.1.35). Catalysed by 3-isopropylmalate/(R)-2-methylmalate dehydratase large subunit: leuC; 3-isopropylmalate/(R)-2-methylmalate dehydratase small subunit: leuD.
3) 2-Methylmaleate => D-erythro-3-Methylmalate. 2-Methylmaleate + H2O <=> D-erythro-3-Methylmalate (R03898, EC 4.2.1.35). Catalysed by 3-isopropylmalate/(R)-2-methylmalate dehydratase large subunit: leuC; 3-isopropylmalate/(R)-2-methylmalate dehydratase small subunit: leuD.
4) D-erythro-3-Methylmalate => 2-Oxobutanoate. 2-Oxobutanoate + CO2 + NADH + H+ <=> D-erythro-3-Methylmalate + NAD+ (R00994, EC 1.1.1.85). Catalysed by 3-isopropylmalate dehydrogenase: C2869_05150, leuB.

Further reactions:
- 2-Oxoglutarate <=> L-Glutamate. L-Alanine + 2-Oxoglutarate <=> Pyruvate + L-Glutamate (R00258, EC 2.6.1.2). Catalysed by alanine-synthesizing transaminase: C2869_02805.
- Links 2-Oxoglutarate + L-Phenylalanine and L-Glutamate + Phenylpyruvate. L-Phenylalanine + 2-Oxoglutarate <=> Phenylpyruvate + L-Glutamate (R00694, EC 2.6.1.1). Catalysed by aspartate aminotransferase: C2869_12465.
- Links 2-Oxoglutarate + L-Tyrosine and L-Glutamate + 3-(4-Hydroxyphenyl)pyruvate. L-Tyrosine + 2-Oxoglutarate <=> 3-(4-Hydroxyphenyl)pyruvate + L-Glutamate (R00734, EC 2.6.1.1). Catalysed by aspartate aminotransferase: C2869_12465.
- 2-Oxoglutarate => Succinyl-CoA. 2-Oxoglutarate + CoA + NAD+ <=> Succinyl-CoA + CO2 + NADH + H+ (R08549, EC 1.2.1.105). Catalysed by 2-oxoglutarate dehydrogenase E1 component: C2869_02240; dihydrolipoyl dehydrogenase: lpdA (C2869_20925); 2-oxoglutarate dehydrogenase E2 component (dihydrolipoamide succinyltransferase): C2869_02235.
- 2-Oxoadipate => Glutaryl-CoA. 2-Oxoadipate + CoA + NAD+ <=> Glutaryl-CoA + CO2 + NADH + H+ (R01933, EC 1.2.1.-). Catalysed by dihydrolipoyl dehydrogenase: lpdA; 2-oxoglutarate dehydrogenase E2 component (dihydrolipoamide succinyltransferase): C2869_02235.
- Pyruvate => Acetyl-CoA. Pyruvate + CoA + NAD+ <=> Acetyl-CoA + CO2 + NADH + H+ (R00209, EC 1.2.1.104). Catalysed by pyruvate dehydrogenase E1 component: aceE (C2869_20935); dihydrolipoyl dehydrogenase: lpdA; pyruvate dehydrogenase E2 component (dihydrolipoyllysine-residue acetyltransferase): aceF (C2869_20930).
- 3-Methyl-2-oxobutanoic acid => 2-Methylpropanoyl-CoA. 3-Methyl-2-oxobutanoic acid + CoA + NAD+ <=> 2-Methylpropanoyl-CoA + CO2 + NADH + H+ (R01210, EC 1.2.1.25). Catalysed by dihydrolipoyl dehydrogenase: lpdA.
- 2-Oxobutanoate <=> (S)-2-Aminobutanoate. (S)-2-Aminobutanoate + 2-Oxoglutarate <=> 2-Oxobutanoate + L-Glutamate (R10991, EC 2.6.1.42). Catalysed by branched-chain amino acid aminotransferase: C2869_21560.
- (S)-3-Methyl-2-oxopentanoic acid => (S)-2-Methylbutanoyl-CoA. (S)-3-Methyl-2-oxopentanoic acid + CoA + NAD+ <=> (S)-2-Methylbutanoyl-CoA + CO2 + NADH + H+ (R03171, EC 1.2.1.25). Catalysed by dihydrolipoyl dehydrogenase: lpdA.
- Oxaloacetate <=> L-Aspartate. L-Aspartate + 2-Oxoglutarate <=> Oxaloacetate + L-Glutamate (R00355, EC 2.6.1.1). Catalysed by aspartate aminotransferase: C2869_12465.
- alpha-Isopropylmalate => (2R,3S)-3-Isopropylmalate. (2R,3S)-3-Isopropylmalate <=> alpha-Isopropylmalate (R10170, EC 4.2.1.33). Catalysed by 3-isopropylmalate/(R)-2-methylmalate dehydratase large subunit: leuC; 3-isopropylmalate/(R)-2-methylmalate dehydratase small subunit: leuD.
- (2R,3S)-3-Isopropylmalate => 4-Methyl-2-oxopentanoate. (2R,3S)-3-Isopropylmalate + NAD+ <=> 4-Methyl-2-oxopentanoate + CO2 + NADH + H+ (R10052, EC 1.1.1.85). Catalysed by 3-isopropylmalate dehydrogenase: C2869_05150, leuB.
- 4-Methyl-2-oxopentanoate <=> L-Leucine. L-Leucine + 2-Oxoglutarate <=> 4-Methyl-2-oxopentanoate + L-Glutamate (R01090, EC 2.6.1.42). Catalysed by branched-chain amino acid aminotransferase: C2869_21560.
- 4-Methyl-2-oxopentanoate => 3-Methylbutanoyl-CoA. 4-Methyl-2-oxopentanoate + CoA + NAD+ <=> 3-Methylbutanoyl-CoA + CO2 + NADH + H+ (R01651, EC 1.2.1.25). Catalysed by dihydrolipoyl dehydrogenase: lpdA.
- 2-(2'-Methylthio)ethylmalic acid <=> 3-(2'-Methylthio)ethylmalic acid (R08620, EC 4.2.1.170). Catalysed by 3-isopropylmalate/(R)-2-methylmalate dehydratase large subunit: leuC.
- Links 2-Oxo-5-methylthiopentanoic acid and Homomethionine. 2-Oxo-5-methylthiopentanoic acid + L-Amino acid <=> Homomethionine + 2-Oxo acid (R08622, EC 2.6.1.-). Catalysed by branched-chain amino acid aminotransferase: C2869_21560.
- 2-(3'-Methylthio)propylmalic acid <=> 3-(3'-Methylthio)propylmalic acid (R08624, EC 4.2.1.170). Catalysed by 3-isopropylmalate/(R)-2-methylmalate dehydratase large subunit: leuC.
- Links 2-Oxo-6-methylthiohexanoic acid and Dihomomethionine. 2-Oxo-6-methylthiohexanoic acid + L-Amino acid <=> Dihomomethionine + 2-Oxo acid (R08626, EC 2.6.1.-). Catalysed by branched-chain amino acid aminotransferase: C2869_21560.
- 2-(4'-Methylthio)butylmalic acid <=> 3-(4'-Methylthio)butylmalic acid (R08628, EC 4.2.1.170). Catalysed by 3-isopropylmalate/(R)-2-methylmalate dehydratase large subunit: leuC.
- 2-(5'-Methylthio)pentylmalic acid <=> 3-(5'-Methylthio)pentylmalic acid (R08634, EC 4.2.1.170). Catalysed by 3-isopropylmalate/(R)-2-methylmalate dehydratase large subunit: leuC.
- 2-(6'-Methylthio)hexylmalic acid <=> 3-(6'-Methylthio)hexylmalic acid (R08641, EC 4.2.1.170). Catalysed by 3-isopropylmalate/(R)-2-methylmalate dehydratase large subunit: leuC.
- 2-(7'-Methylthio)heptylmalic acid <=> 3-(7'-Methylthio)heptylmalic acid (R08645, EC 4.2.1.170). Catalysed by 3-isopropylmalate/(R)-2-methylmalate dehydratase large subunit: leuC.

Modules complete in this genome:
- Valine/isoleucine biosynthesis, pyruvate => valine / 2-oxobutanoate => isoleucine (M00019)
- Ornithine biosynthesis, glutamate => ornithine (M00028)
- Ectoine biosynthesis, aspartate => ectoine (M00033)
- Citrate cycle, first carbon oxidation, oxaloacetate => 2-oxoglutarate (M00010)
- Citrate cycle, second carbon oxidation, 2-oxoglutarate => oxaloacetate (M00011)
- Leucine biosynthesis, 2-oxoisovalerate => 2-oxoisocaproate (M00432)
- Pyruvate oxidation, pyruvate => acetyl-CoA (M00307)
